A KEGG organism pathway
Organism: Shewanella sp. MTB7 (Prokaryotes > Bacteria > other Gammaproteobacteria > Shewanella)
Derived from the reference map by orthology, which does not show that the pathway is active here.
Only part of this genome's gene assignments is listed here.

[Reactions]
* Homogentisate => 4-Maleylacetoacetate. Homogentisate + Oxygen <=> 4-Maleylacetoacetate (R02519, EC 1.13.11.5). Catalysed by homogentisate 1,2-dioxygenase: hmgA (HWQ47_13140).
* 4-Maleylacetoacetate <=> 4-Fumarylacetoacetate (R03181, EC 5.2.1.2). Catalysed by maleylacetoacetate isomerase: maiA (HWQ47_09780).
* Lactoyl-CoA => (S)-Lactate. Lactoyl-CoA + Acetate <=> (S)-Lactate + Acetyl-CoA (R05508, EC 2.8.3.1). Catalysed by propionate CoA-transferase: HWQ47_17195.

This pathway is Styrene degradation - Shewanella sp. MTB7.
KEGG pathway shem00643
Class: Metabolism > Xenobiotics biodegradation and metabolism
